One subsystem of Ecoli_WT_Glc_fromJson (lasillje/MSC-Thermo), a genome-scale metabolic model of an organism or community that the file does not name: 121 reactions.
The model file names no subsystems; reactions are grouped by the subsystem or pathway that their identifiers have in BiGG, VMH, KEGG or MetaCyc, so a group may be only a fragment of its pathway.

1. Acyl-carrier protein synthase, EC 2.7.8.7
   Apoprotein + Coenzyme A <=> ACP + Adenosine 3',5'-bisphosphate + 21 H+  (cytosol)

2. 4-amino-4-deoxychorismate synthase, EC 2.6.1.85
   Chorismate + gln-L <=> 4-amino-4-deoxychorismate + glu-L + 0.20546 H+  (cytosol)

3. 4-aminobenzoate synthase, EC 4.1.3.38
   4-amino-4-deoxychorismate <=> 4-Aminobenzoate + Pyruvate + 0.79454 H+  (cytosol)

4. Dihydropteroate synthase, EC 2.5.1.15
   4-Aminobenzoate + 6-hydroxymethyl-dihydropterin pyrophosphate + 0.11054 H+ <=> Dihydropteroate + Diphosphate  (cytosol)

5. Dihydrofolate synthase, EC 6.3.2.12, 6.3.2.17
   ATP C10H12N5O13P3 + Dihydropteroate + glu-L <=> ADP C10H12N5O10P2 + 7,8-Dihydrofolate + Phosphate + H+  (cytosol)

6. Dihydrofolate reductase, EC 1.5.1.3
   7,8-Dihydrofolate + Nicotinamide adenine dinucleotide phosphate - reduced + H+ <=> Nicotinamide adenine dinucleotide phosphate + 5,6,7,8-Tetrahydrofolate  (cytosol)

7. 3-methyl-2-oxobutanoate hydroxymethyltransferase, EC 2.1.2.11
   3-Methyl-2-oxobutanoate + H2O + 5,10-Methylenetetrahydrofolate <=> 2-Dehydropantoate + 5,6,7,8-Tetrahydrofolate  (cytosol)

8. 2-dehydropantoate 2-reductase, EC 1.1.1.169
   2-Dehydropantoate + Nicotinamide adenine dinucleotide phosphate - reduced + H+ <=> Nicotinamide adenine dinucleotide phosphate + (R)-Pantoate  (cytosol)

9. Pantothenate synthase, EC 6.3.2.1
   ala-B + ATP C10H12N5O13P3 + (R)-Pantoate <=> AMP C10H12N5O7P + (R)-Pantothenate + Diphosphate + 1.88946 H+  (cytosol)

10. Pantothenate kinase, EC 2.7.1.33
   ATP C10H12N5O13P3 + (R)-Pantothenate <=> D-4'-Phosphopantothenate + ADP C10H12N5O10P2 + H+  (cytosol)

11. Phosphopantothenate-cysteine ligase, EC 6.3.2.5
   D-4'-Phosphopantothenate + CTP C9H12N3O14P3 + cys-L <=> N-((R)-4-Phosphopantothenoyl)-L-cysteine + CMP C9H12N3O8P + Diphosphate + 1.85831 H+  (cytosol)

12. Phosphopantothenoylcysteine decarboxylase, EC 4.1.1.36
   N-((R)-4-Phosphopantothenoyl)-L-cysteine + H2O <=> co2tot + Pantetheine 4'-phosphate + 0.897032 H+  (cytosol)

13. 8-amino-7-oxononanoate synthase, EC 2.3.1.47
   ala-L + Pimeloyl-CoA + H2O <=> 8-Amino-7-oxononanoate + co2tot + Coenzyme A + 0.570052 H+  (cytosol)

14. Adenosylmethionine-8-amino-7-oxononanoate transaminase, EC 2.6.1.62
   8-Amino-7-oxononanoate + S-Adenosyl-L-methionine <=> S-Adenosyl-4-methylthio-2-oxobutanoate + 7,8-Diaminononanoate + 0.211498 H+  (cytosol)

15. Aspartate 1-decarboxylase, EC 4.1.1.11, 4.1.1.15
   asp-L + H2O <=> ala-B + co2tot  (cytosol)

16. Coproporphyrinogen oxidase (O2 required), EC 1.3.3.3
   Coproporphyrinogen III + O2 <=> 2 co2tot + Protoporphyrinogen IX  (cytosol)

17. 1,4-dihydroxy-2-naphthoate octaprenyltransferase
   1,4-Dihydroxy-2-naphthoate + All-trans-Octaprenyl diphosphate + H2O <=> 2-Demethylmenaquinone 8 + co2tot + Diphosphate + 2.88946 H+  (cytosol)

18. 1-deoxy-D-xylulose 5-phosphate synthase, EC 2.2.1.7
   Glyceraldehyde 3-phosphate + Pyruvate + H2O <=> co2tot + 1-deoxy-D-xylulose 5-phosphate  (cytosol)

19. Nicotinate-nucleotide diphosphorylase (carboxylating), EC 2.4.2.19
   5-Phospho-alpha-D-ribose 1-diphosphate + Quinolinate + H2O + 0.11054 H+ <=> co2tot + Nicotinate D-ribonucleotide + Diphosphate  (cytosol)

20. Octaprenyl-hydroxybenzoate decarboxylase, EC 4.1.1.98
   3-Octaprenyl-4-hydroxybenzoate + H2O + 0.10439 H+ <=> 2-Octaprenylphenol + co2tot  (cytosol)

21. 2-Octaprenylphenol hydroxylase
   2-Octaprenylphenol + 0.5 O2 <=> 2-Octaprenyl-6-hydroxyphenol + 0.100015 H+  (cytosol)

22. 2-octaprenyl-6-hydroxyphenol methylase, EC 2.1.1.222
   2-Octaprenyl-6-hydroxyphenol + S-Adenosyl-L-methionine <=> 2-Octaprenyl-6-methoxyphenol + S-Adenosyl-L-homocysteine + 0.899985 H+  (cytosol)

23. 2-octaprenyl-6-methoxyphenol hydroxylase
   2-Octaprenyl-6-methoxyphenol + 0.5 O2 <=> 2-Octaprenyl-6-methoxy-1,4-benzoquinol  (cytosol)

24. 2-Octaprenyl-6-methoxy-benzoquinol methylase, EC 2.1.1.201
   2-Octaprenyl-6-methoxy-1,4-benzoquinol + S-Adenosyl-L-methionine <=> 2-Octaprenyl-3-methyl-6-methoxy- 1,4-benzoquinol + S-Adenosyl-L-homocysteine + H+  (cytosol)

25. 2-Octaprenyl-3-methyl-6-methoxy-1,4-benzoquinol hydroxylase
   2-Octaprenyl-3-methyl-6-methoxy- 1,4-benzoquinol + 0.5 O2 <=> 2-Octaprenyl-3-methyl-5-hydroxy-6-methoxy-1,4-benzoquinol  (cytosol)

26. 3-Dimethylubiquinonol 3-methyltransferase, EC 2.1.1.64
   2-Octaprenyl-3-methyl-5-hydroxy-6-methoxy-1,4-benzoquinol + S-Adenosyl-L-methionine <=> S-Adenosyl-L-homocysteine + Ubiquinol-8 + H+  (cytosol)

27. Uroporphyrinogen methyltransferase, EC 2.1.1.107
   2 S-Adenosyl-L-methionine + Uroporphyrinogen III <=> 2 S-Adenosyl-L-homocysteine + Sirohydrochlorin + 4 H+  (cytosol)

28. Sirohydrochlorin dehydrogenase (NAD), EC 1.3.1.76
   Nicotinamide adenine dinucleotide + Sirohydrochlorin C42H38N4O16 <=> Sirohydrochlorin + Nicotinamide adenine dinucleotide - reduced + H+  (cytosol)

29. Sirohydrochlorin ferrochelatase, EC 4.99.1.4
   Fe2+ + Sirohydrochlorin <=> Siroheme C42H36FeN4O16  (cytosol)

30. 2-oxoglutarate decarboxylase, EC 4.1.1.71
   2-Oxoglutarate + Thiamine diphosphate + H2O <=> co2tot + Succinate semialdehyde-thiamin diphosphate anion + 3 H+  (cytosol)

31. Pyridoxine 5'-phosphate synthase
   1-deoxy-D-xylulose 5-phosphate + Nicotinamide adenine dinucleotide + O-Phospho-4-hydroxy-L-threonine <=> co2tot + H2O + Nicotinamide adenine dinucleotide - reduced + Pyridoxine 5'-phosphate + Phosphate + 1.77909 H+  (cytosol)

32. Thiazole phosphate synthesis
   ATP C10H12N5O13P3 + cys-L + 1-deoxy-D-xylulose 5-phosphate + tyr-L <=> 4-Hydroxy-benzyl alcohol + 4-Methyl-5-(2-phosphoethyl)-thiazole + ala-L + AMP C10H12N5O7P + co2tot + Diphosphate + 2.65332 H+  (cytosol)

33. Hydroxyethylthiazole kinase, EC 2.7.1.50
   4-Methyl-5-(2-hydroxyethyl)-thiazole + ATP C10H12N5O13P3 <=> 4-Methyl-5-(2-phosphoethyl)-thiazole + ADP C10H12N5O10P2 + H+  (cytosol)

34. Thiamine-phosphate diphosphorylase, EC 2.5.1.3
   2-Methyl-4-amino-5-hydroxymethylpyrimidine diphosphate + 4-Methyl-5-(2-phosphoethyl)-thiazole + 1.11054 H+ <=> Diphosphate + Thiamin monophosphate  (cytosol)

35. Biotin synthase (ala-L producing)
   cys-L + Dethiobiotin <=> ala-L + Biotin + 1.86588 H+  (cytosol)

36. Biotin sulfoxide reductase
   D-biotin d-sulfoxide + Nicotinamide adenine dinucleotide - reduced + H+ <=> Biotin + H2O + Nicotinamide adenine dinucleotide  (cytosol)

37. Biotin sulfoxide reductase, EC 1.-.-.-
   D-biotin d-sulfoxide + Nicotinamide adenine dinucleotide phosphate - reduced + H+ <=> Biotin + H2O + Nicotinamide adenine dinucleotide phosphate  (cytosol)

38. Uroporphyrinogen decarboxylase (uroporphyrinogen III), EC 4.1.1.37
   Uroporphyrinogen III + 4 H2O <=> 4 co2tot + Coproporphyrinogen III  (cytosol)

39. Pyridoxine 5-phosphate phosphatase, EC 3.1.3.74
   H2O + Pyridoxine 5'-phosphate + 0.213354 H+ <=> Phosphate + Pyridoxine  (cytosol)

40. Pyridoxine kinase, EC 2.7.1.35
   ATP C10H12N5O13P3 + Pyridoxine <=> ADP C10H12N5O10P2 + Pyridoxine 5'-phosphate + 1.21335 H+  (cytosol)

41. 2-succinyl-6-hydroxy-2,4-cyclohexadiene 1-carboxylate synthase
   Isochorismate + Succinate semialdehyde-thiamin diphosphate anion + 3 H+ <=> 2-Succinyl-6-hydroxy-2,4-cyclohexadiene-1-carboxylate + Pyruvate + Thiamine diphosphate  (cytosol)

42. O-succinylbenzoate-CoA synthase, EC 4.2.1.113
   2-Succinyl-6-hydroxy-2,4-cyclohexadiene-1-carboxylate <=> H2O + O-Succinylbenzoate  (cytosol)

43. O-succinylbenzoate-CoA ligase, EC 6.2.1.26
   ATP C10H12N5O13P3 + Coenzyme A + O-Succinylbenzoate <=> AMP C10H12N5O7P + Diphosphate + O-Succinylbenzoyl-CoA + 0.88946 H+  (cytosol)

44. Naphthoate synthase, EC 4.1.3.36
   O-Succinylbenzoyl-CoA <=> Coenzyme A + 1,4-Dihydroxy-2-naphthoate  (cytosol)

45. Chorismate pyruvate lyase, EC 4.1.3.40
   Chorismate <=> 4-Hydroxybenzoate + Pyruvate  (cytosol)

46. Hydroxybenzoate octaprenyltransferase, EC 2.5.1.39
   4-Hydroxybenzoate + All-trans-Octaprenyl diphosphate <=> 3-Octaprenyl-4-hydroxybenzoate + Diphosphate + 0.99385 H+  (cytosol)

47. Isochorismatase, EC 3.3.2.1
   H2O + Isochorismate <=> 2,3-Dihydro-2,3-dihydroxybenzoate + Pyruvate  (cytosol)

48. 2,3-dihydro-2,3-dihydroxybenzoate dehydrogenase, EC 1.3.1.28
   2,3-Dihydro-2,3-dihydroxybenzoate + Nicotinamide adenine dinucleotide <=> 2,3-Dihydroxybenzoate + Nicotinamide adenine dinucleotide - reduced + H+  (cytosol)

49. 2,3-dihydroxybenzoate adenylate synthase, EC 2.7.7.58
   2,3-Dihydroxybenzoate + ATP C10H12N5O13P3 <=> (2,3-Dihydroxybenzoyl)adenylate + Diphosphate + 0.0518887 H+  (cytosol)

50. Enterochelin synthase
   3 (2,3-Dihydroxybenzoyl)adenylate + 3 L-seryl-AMP <=> 6 AMP C10H12N5O7P + Enterochelin + 9.56063 H+  (cytosol)

51. Nicotinic acid mononucleotide pyrophosphorylase, EC 6.3.4.21
   ATP C10H12N5O13P3 + H2O + Nicotinate + 5-Phospho-alpha-D-ribose 1-diphosphate <=> ADP C10H12N5O10P2 + Nicotinate D-ribonucleotide + Phosphate + Diphosphate + 0.88946 H+  (cytosol)

52. Nicotinamide-nucleotide amidase, EC 3.5.1.42
   H2O + NMN C11H14N2O8P <=> Ammonia + Nicotinate D-ribonucleotide + 0.107943 H+  (cytosol)

53. Nicotinate-nucleotide dimethylbenzimidazole phosphoribosyltransferase, EC 2.4.2.21
   5,6-Dimethylbenzimidazole + Nicotinate D-ribonucleotide <=> N1-(5-Phospho-alpha-D-ribosyl)-5,6-dimethylbenzimidazole + Nicotinate + H+  (cytosol)

54. Alpha-ribazole 5-phosphate phosphatase, EC 3.1.3.73
   N1-(5-Phospho-alpha-D-ribosyl)-5,6-dimethylbenzimidazole + H2O <=> Phosphate + N1-(alpha-D-ribosyl)-5,6-dimethylbenzimidazole  (cytosol)

55. Adenosylcobalamin 5'-phosphate synthase, EC 2.7.8.26
   Adenosine-GDP-cobinamide + N1-(alpha-D-ribosyl)-5,6-dimethylbenzimidazole <=> Adenosylcobalamin + GMP C10H12N5O8P + 1.88328 H+  (cytosol)

56. Cob(I)alamin adenosyltransferase, EC 2.5.1.17
   ATP C10H12N5O13P3 + Cob(I)alamin + H2O <=> Adenosylcobalamin + Phosphate + Diphosphate + 12.8895 H+  (cytosol)

57. Nicotinamidase, EC 3.5.1.19
   H2O + Nicotinamide + 0.769057 H+ <=> Nicotinate + Ammonia  (cytosol)

58. 1-deoxy-D-xylulose reductoisomerase, EC 1.1.1.267
   1-deoxy-D-xylulose 5-phosphate + Nicotinamide adenine dinucleotide phosphate - reduced + H+ <=> 2-C-methyl-D-erythritol 4-phosphate + Nicotinamide adenine dinucleotide phosphate  (cytosol)

59. 2-C-methyl-D-erythritol 4-phosphate cytidylyltransferase, EC 2.7.7.60
   2-C-methyl-D-erythritol 4-phosphate + CTP C9H12N3O14P3 + 0.11054 H+ <=> 4-(cytidine 5'-diphospho)-2-C-methyl-D-erythritol + Diphosphate  (cytosol)

60. 4-(cytidine 5'-diphospho)-2-C-methyl-D-erythritol kinase, EC 2.7.1.148
   4-(cytidine 5'-diphospho)-2-C-methyl-D-erythritol + ATP C10H12N5O13P3 <=> 2-phospho-4-(cytidine 5'-diphospho)-2-C-methyl-D-erythritol + ADP C10H12N5O10P2 + H+  (cytosol)

61. 2-C-methyl-D-erythritol 2,4-cyclodiphosphate synthase, EC 4.6.1.12
   2-phospho-4-(cytidine 5'-diphospho)-2-C-methyl-D-erythritol <=> 2-C-methyl-D-erythritol 2,4-cyclodiphosphate + CMP C9H12N3O8P  (cytosol)

62. 1-Deoxy-D-xylulose kinase, EC 2.7.1
   ATP C10H12N5O13P3 + 1-deoxy-D-xylulose <=> ADP C10H12N5O10P2 + 1-deoxy-D-xylulose 5-phosphate + H+  (cytosol)

63. Protoporphyrinogen oxidase (aerobic), EC 1.3.3.4
   1.5 O2 + Protoporphyrinogen IX <=> 3 H2O + Protoporphyrin  (cytosol)

64. Ferrochelatase, EC 4.99.1.1
   Fe2+ + Protoporphyrin <=> Protoheme C34H30FeN4O4  (cytosol)

65. Heme O synthase, EC 2.5.1.-
   Farnesyl diphosphate + H2O + Protoheme C34H30FeN4O4 <=> Heme O C49H56FeN4O5 + Diphosphate + 0.88946 H+  (cytosol)

66. Pantetheine-phosphate adenylyltransferase, EC 2.7.7.3
   ATP C10H12N5O13P3 + Pantetheine 4'-phosphate + 1.11054 H+ <=> Dephospho-CoA + Diphosphate  (cytosol)

67. Dephospho-CoA kinase, EC 2.7.1.24
   ATP C10H12N5O13P3 + Dephospho-CoA <=> ADP C10H12N5O10P2 + Coenzyme A + H+  (cytosol)

68. Glutamyl-tRNA synthetase, EC 6.1.1, 6.1.1.17, 6.1.1.24
   ATP C10H12N5O13P3 + glu-L + TRNA (Glu) <=> AMP C10H12N5O7P + L-Glutamyl-tRNA(Glu) + Diphosphate + 0.88946 H+  (cytosol)

69. Glutamyl-tRNA reductase, EC 1.2.1.70
   L-Glutamyl-tRNA(Glu) + Nicotinamide adenine dinucleotide phosphate - reduced + 0.44083 H+ <=> L-Glutamate 1-semialdehyde + Nicotinamide adenine dinucleotide phosphate + TRNA (Glu)  (cytosol)

70. O-Phospho-4-hydroxy-L-threonine:2-oxoglutarate aminotransferase, EC 2.6.1.52
   glu-L + 2-Oxo-3-hydroxy-4-phosphobutanoate <=> 2-Oxoglutarate + O-Phospho-4-hydroxy-L-threonine + 0.434262 H+  (cytosol)

71. 4-Hydroxy-L-threonine synthase, EC 4.2.3, 4.2.3.1
   H2O + O-Phospho-4-hydroxy-L-threonine + 0.147921 H+ <=> 4-Hydroxy-L-threonine + Phosphate  (cytosol)

72. 4-amino-2-methyl-5-phosphomethylpyrimidine synthetase
   5-amino-1-(5-phospho-D-ribosyl)imidazole + H2O <=> 4-Amino-2-methyl-5-phosphomethylpyrimidine + 2 Formate + 3.21355 H+  (cytosol)

73. Hydroxymethylpyrimidine kinase (ATP), EC 2.7.1.49
   4-Amino-5-hydroxymethyl-2-methylpyrimidine + ATP C10H12N5O13P3 <=> 4-Amino-2-methyl-5-phosphomethylpyrimidine + ADP C10H12N5O10P2 + H+  (cytosol)

74. Phosphomethylpyrimidine kinase, EC 2.7.4.7
   4-Amino-2-methyl-5-phosphomethylpyrimidine + ATP C10H12N5O13P3 <=> 2-Methyl-4-amino-5-hydroxymethylpyrimidine diphosphate + ADP C10H12N5O10P2 + H+  (cytosol)

75. 3,4-Dihydroxy-2-butanone-4-phosphate synthase, EC 4.1.99.12
   ru5p-D <=> 3,4-dihydroxy-2-butanone 4-phosphate + Formate + H+  (cytosol)

76. Riboflavin synthase, EC 2.5.1.78, 2.5.1.9
   4-(1-D-Ribitylamino)-5-aminouracil + 3,4-dihydroxy-2-butanone 4-phosphate <=> 6,7-Dimethyl-8-(1-D-ribityl)lumazine + 2 H2O + Phosphate + H+  (cytosol)

77. Riboflavin synthase, EC 2.5.1.9
   2 6,7-Dimethyl-8-(1-D-ribityl)lumazine + H+ <=> 4-(1-D-Ribitylamino)-5-aminouracil + Riboflavin C17H20N4O6  (cytosol)

78. Pyrimidine phosphatase, EC 3.1.3.-, 3.1.3.104
   5-Amino-6-(5'-phosphoribitylamino)uracil + H2O <=> 4-(1-D-Ribitylamino)-5-aminouracil + Phosphate  (cytosol)

79. Riboflavin kinase, EC 2.7.1.26
   ATP C10H12N5O13P3 + Riboflavin C17H20N4O6 <=> ADP C10H12N5O10P2 + FMN C17H19N4O9P + 1.61524 H+  (cytosol)

80. FMN adenylyltransferase, EC 2.7.7.2
   ATP C10H12N5O13P3 + FMN C17H19N4O9P + 0.725778 H+ <=> Flavin adenine dinucleotide oxidized + Diphosphate  (cytosol)

81. GTP cyclohydrolase I, EC 3.5.4.16
   GTP C10H12N5O14P3 + H2O <=> 2-Amino-4-hydroxy-6-(erythro-1,2,3-trihydroxypropyl)dihydropteridine triphosphate + Formate + 2 H+  (cytosol)

82. Dihydroneopterin triphosphate pyrophosphatase, EC 3.6.1.67
   2-Amino-4-hydroxy-6-(erythro-1,2,3-trihydroxypropyl)dihydropteridine triphosphate + H2O <=> Dihydroneopterin monophosphate + Diphosphate + 0.88946 H+  (cytosol)

83. Dihydroneopterin monophosphate dephosphorylase, EC 3.6.1, 3.6.1.-
   Dihydroneopterin monophosphate + H2O <=> Dihydroneopterin + Phosphate  (cytosol)

84. GTP cyclohydrolase II (25drapp), EC 3.5.4.25
   GTP C10H12N5O14P3 + 3 H2O <=> 2,5-Diamino-6-(ribosylamino)-4-(3H)-pyrimidinone 5'-phosphate + Formate + Diphosphate + 2.88946 H+  (cytosol)

85. Diaminohydroxyphosphoribosylaminopryrimidine deaminase (25drapp), EC 3.5.4.26
   2,5-Diamino-6-(ribosylamino)-4-(3H)-pyrimidinone 5'-phosphate + H2O + 0.726122 H+ <=> 5-Amino-6-(5'-phosphoribosylamino)uracil + Ammonia  (cytosol)

86. 5-amino-6-(5-phosphoribosylamino)uracil reductase, EC 1.1.1.193
   5-Amino-6-(5'-phosphoribosylamino)uracil + Nicotinamide adenine dinucleotide phosphate - reduced + 1.16593 H+ <=> 5-Amino-6-(5'-phosphoribitylamino)uracil + Nicotinamide adenine dinucleotide phosphate  (cytosol)

87. L-aspartate oxidase
   asp-L + Ubiquinone-8 <=> Iminoaspartate + Ubiquinol-8  (cytosol)

88. L-aspartate oxidase
   asp-L + Menaquinone 8 <=> Iminoaspartate + Menaquinol 8  (cytosol)

89. L-aspartate oxidase, EC 1.5.99
   asp-L + Fumarate <=> Iminoaspartate + Succinate  (cytosol)

90. L-aspartate oxidase, EC 1.4.3.16
   asp-L + O2 <=> Hydrogen peroxide + Iminoaspartate  (cytosol)

91. Quinolinate synthase, EC 2.5.1.72
   Dihydroxyacetone phosphate + Iminoaspartate <=> 2 H2O + Phosphate + Quinolinate + H+  (cytosol)

92. Cobinamide adenyltransferase, EC 2.5.1.17
   ATP C10H12N5O13P3 + Cobinamide + H2O <=> Adenosyl cobinamide + Phosphate + Diphosphate + 12.8895 H+  (cytosol)

93. Adenosyl cobinamide kinase, EC 2.7.1.156
   Adenosyl cobinamide + ATP C10H12N5O13P3 <=> Adenosyl cobinamide phosphate + ADP C10H12N5O10P2 + 0.866144 H+  (cytosol)

94. Adenosyl cobinamide phosphate guanyltransferase, EC 2.7.7.62
   Adenosyl cobinamide phosphate + GTP C10H12N5O14P3 + 1.11054 H+ <=> Adenosine-GDP-cobinamide + Diphosphate  (cytosol)

95. 1-hydroxy-2-methyl-2-(E)-butenyl 4-diphosphate reductase (dmpp), EC 1.17.1.2
   1-hydroxy-2-methyl-2-(E)-butenyl 4-diphosphate + Nicotinamide adenine dinucleotide - reduced + H+ <=> Dimethylallyl diphosphate + H2O + Nicotinamide adenine dinucleotide  (cytosol)

96. Dimethylallyltranstransferase, EC 2.5.1.1
   Dimethylallyl diphosphate + Isopentenyl diphosphate <=> Geranyl diphosphate + Diphosphate + 0.88946 H+  (cytosol)

97. Geranyltranstransferase, EC 2.5.1.10
   Geranyl diphosphate + Isopentenyl diphosphate <=> Farnesyl diphosphate + Diphosphate + 0.88946 H+  (cytosol)

98. Octaprenyl pyrophosphate synthase, EC 2.5.1.90
   Farnesyl diphosphate + 5 Isopentenyl diphosphate <=> All-trans-Octaprenyl diphosphate + 5 Diphosphate + 4.4473 H+  (cytosol)

99. Undecaprenyl diphosphate synthase, EC 2.5.1, 2.5.1.31, 2.5.1.
   Farnesyl diphosphate + 8 Isopentenyl diphosphate <=> 8 Diphosphate + Undecaprenyl diphosphate + 7.11568 H+  (cytosol)

100. Erythrose 4-phosphate dehydrogenase, EC 1.2.1.72
   D-Erythrose 4-phosphate + H2O + Nicotinamide adenine dinucleotide <=> 4-Phospho-D-erythronate + Nicotinamide adenine dinucleotide - reduced + 2 H+  (cytosol)

101. Erythronate 4-phosphate (4per) dehydrogenase, EC 1.1.1.290
   4-Phospho-D-erythronate + Nicotinamide adenine dinucleotide <=> Nicotinamide adenine dinucleotide - reduced + 2-Oxo-3-hydroxy-4-phosphobutanoate + H+  (cytosol)

102. Glutathione oxidoreductase, EC 1.8.1.7
   Oxidized glutathione + Nicotinamide adenine dinucleotide phosphate - reduced + 0.769601 H+ <=> 2 Reduced glutathione + Nicotinamide adenine dinucleotide phosphate  (cytosol)

103. Glutathione synthetase, EC 6.3.2.3
   ATP C10H12N5O13P3 + Gamma-L-Glutamyl-L-cysteine + Glycine <=> ADP C10H12N5O10P2 + Reduced glutathione + Phosphate + 1 H+  (cytosol)

104. 6-hydroxymethyl-dihydropterin pyrophosphokinase, EC 2.7.6.3
   6-hydroxymethyl dihydropterin + ATP C10H12N5O13P3 <=> 6-hydroxymethyl-dihydropterin pyrophosphate + AMP C10H12N5O7P + 2 H+  (cytosol)

105. 1-hydroxy-2-methyl-2-(E)-butenyl 4-diphosphate reductase (ipdp), EC 1.17.1.2
   1-hydroxy-2-methyl-2-(E)-butenyl 4-diphosphate + Nicotinamide adenine dinucleotide - reduced + H+ <=> H2O + Isopentenyl diphosphate + Nicotinamide adenine dinucleotide  (cytosol)

106. NAD diphosphatase, EC 3.6.1.22, 3.6.1.9
   H2O + Nicotinamide adenine dinucleotide <=> AMP C10H12N5O7P + NMN C11H14N2O8P + 2 H+  (cytosol)

107. Nicotinamide-nucleotide adenylyltransferase, EC 2.7.7.1, 2.7.7.18
   ATP C10H12N5O13P3 + NMN C11H14N2O8P + 0.11054 H+ <=> Nicotinamide adenine dinucleotide + Diphosphate  (cytosol)

108. NMN nucleosidase, EC 3.2.2.14
   H2O + NMN C11H14N2O8P <=> Nicotinamide + Alpha-D-Ribose 5-phosphate + 1.877 H+  (cytosol)

109. NAD diphosphatase (extracellular), EC 3.6.1.22, 3.6.1.9
   H2O + Nicotinamide adenine dinucleotide <=> AMP C10H12N5O7P + NMN C11H14N2O8P + 1.894 H+  (extracellular space)

110. NAD kinase, EC 2.7.1.23
   ATP C10H12N5O13P3 + Nicotinamide adenine dinucleotide <=> ADP C10H12N5O10P2 + Nicotinamide adenine dinucleotide phosphate + H+  (cytosol)

111. NADP phosphatase, EC 3.1.3.-, 3.1.3.1, 3.1.3.2
   H2O + Nicotinamide adenine dinucleotide phosphate <=> Nicotinamide adenine dinucleotide + Phosphate  (cytosol)

112. NAD synthase (nh3), EC 6.3.1.5, 6.3.5.1
   ATP C10H12N5O13P3 + Deamino-NAD+ + Ammonia <=> AMP C10H12N5O7P + Nicotinamide adenine dinucleotide + Diphosphate + 1.78152 H+  (cytosol)

113. Porphobilinogen synthase, EC 4.2.1.24
   2 5-Amino-4-oxopentanoate + 0.0312637 H+ <=> 2 H2O + Porphobilinogen  (cytosol)

114. Hydroxymethylbilane synthase, EC 2.5.1.61, 4.3.1.8
   H2O + 4 Porphobilinogen + 0.985674 H+ <=> Hydroxymethylbilane + 4 Ammonia  (cytosol)

115. Uroporphyrinogen-III synthase, EC 4.2.1.75
   Hydroxymethylbilane <=> H2O + Uroporphyrinogen III  (cytosol)

116. (L-seryl)adenylate synthase
   ATP C10H12N5O13P3 + ser-L + 0.278604 H+ <=> Diphosphate + L-seryl-AMP  (cytosol)

117. Hypothetical enyme, EC 3.1.3.74
   H2O + Pyridoxamine 5'-phosphate + 0.255048 H+ <=> Phosphate + Pyridoxamine  (cytosol)

118. Pyridoxamine kinase, EC 2.7.1.35
   ATP C10H12N5O13P3 + Pyridoxamine <=> ADP C10H12N5O10P2 + Pyridoxamine 5'-phosphate + 1.25505 H+  (cytosol)

119. Pyridoxamine 5'-phosphate oxidase, EC 1.4.3.5
   H2O + O2 + Pyridoxamine 5'-phosphate <=> Hydrogen peroxide + Ammonia + Pyridoxal 5'-phosphate + 0.157457 H+  (cytosol)

120. Pyridoxal kinase, EC 2.7.1.35
   ATP C10H12N5O13P3 + Pyridoxal <=> ADP C10H12N5O10P2 + Pyridoxal 5'-phosphate + 1.22898 H+  (cytosol)

121. Pyridoxal 5-phosphate phosphatase, EC 3.1.3.74
   H2O + Pyridoxal 5'-phosphate + 0.228981 H+ <=> Phosphate + Pyridoxal  (cytosol)

Subsystem: Cofactor and Prosthetic Group Biosynthesis